Pathway: Metabolic pathways - Blattabacterium sp. (Blattella germanica) Bge (part 2 of 3)
KEGG pathway bbl01100
Organism: Blattabacterium sp. (Blattella germanica) Bge (Prokaryotes > Bacteria > Bacteroidota > Blattabacterium)
The steps and any description are KEGG's general ones. This genome's genes are matched to them by orthology.

Valine/isoleucine biosynthesis, pyruvate => valine / 2-oxobutanoate => isoleucine (module M00019, partly present):
  Alternative to steps 2-3: (S)-2-Acetolactate => (R)-2,3-Dihydroxy-3-methylbutanoate. (R)-2,3-Dihydroxy-3-methylbutanoate + NADP+ <=> (S)-2-Acetolactate + NADPH + H+ (R04439, EC 1.1.1.86). Catalysed by ketol-acid reductoisomerase: ilvC.
4. (R)-2,3-Dihydroxy-3-methylbutanoate <=> 3-Methyl-2-oxobutanoic acid. (R)-2,3-Dihydroxy-3-methylbutanoate <=> 3-Methyl-2-oxobutanoic acid + H2O (R04441, EC 4.2.1.9). Catalysed by dihydroxy-acid dehydratase: ilvD (BLBBGE_557).
5. 3-Methyl-2-oxobutanoic acid <=> L-Valine. L-Valine + 2-Oxoglutarate <=> 3-Methyl-2-oxobutanoic acid + L-Glutamate (R01214, EC 2.6.1.42). Catalysed by branched-chain amino acid aminotransferase: ilvE (BLBBGE_455).
6. New starting compound: 2-Oxobutanoate <=> (S)-2-Aceto-2-hydroxybutanoate. Pyruvate + 2-Oxobutanoate <=> (S)-2-Aceto-2-hydroxybutanoate + CO2 (R08648, EC 2.2.1.6). Catalysed by acetolactate synthase I/II/III large subunit: BLBBGE_556.
7. (S)-2-Aceto-2-hydroxybutanoate <=> (R)-3-Hydroxy-3-methyl-2-oxopentanoate (R05069, EC 1.1.1.86). Catalysed by ketol-acid reductoisomerase: ilvC.
8. (R)-3-Hydroxy-3-methyl-2-oxopentanoate => (R)-2,3-Dihydroxy-3-methylpentanoate. (R)-2,3-Dihydroxy-3-methylpentanoate + NADP+ <=> (R)-3-Hydroxy-3-methyl-2-oxopentanoate + NADPH + H+ (R05068, EC 1.1.1.86). Catalysed by ketol-acid reductoisomerase: ilvC.
9. (R)-2,3-Dihydroxy-3-methylpentanoate <=> (S)-3-Methyl-2-oxopentanoic acid. (R)-2,3-Dihydroxy-3-methylpentanoate <=> (S)-3-Methyl-2-oxopentanoic acid + H2O (R05070, EC 4.2.1.9). Catalysed by dihydroxy-acid dehydratase: ilvD.
10. (S)-3-Methyl-2-oxopentanoic acid <=> L-Isoleucine. L-Isoleucine + 2-Oxoglutarate <=> (S)-3-Methyl-2-oxopentanoic acid + L-Glutamate (R02199, EC 2.6.1.42). Catalysed by branched-chain amino acid aminotransferase: ilvE.

Tetrahydrofolate biosynthesis, GTP => THF (module M00126, partly present):
1. GTP <=> Formamidopyrimidine nucleoside triphosphate. GTP + H2O <=> Formamidopyrimidine nucleoside triphosphate (R00428, EC 3.5.4.16). Catalysed by GTP cyclohydrolase IA: folE (BLBBGE_570).
2. Formamidopyrimidine nucleoside triphosphate <=> 2,5-Diaminopyrimidine nucleoside triphosphate. Formamidopyrimidine nucleoside triphosphate + H2O <=> 2,5-Diaminopyrimidine nucleoside triphosphate + Formate (R05046, EC 3.5.4.16). Catalysed by GTP cyclohydrolase IA: folE.
3. 2,5-Diaminopyrimidine nucleoside triphosphate <=> 2,5-Diamino-6-(5'-triphosphoryl-3',4'-trihydroxy-2'-oxopentyl)-amino-4-oxopyrimidine (R05048, EC 3.5.4.16). Catalysed by GTP cyclohydrolase IA: folE.
4. 2,5-Diamino-6-(5'-triphosphoryl-3',4'-trihydroxy-2'-oxopentyl)-amino-4-oxopyrimidine <=> 7,8-Dihydroneopterin 3'-triphosphate. 7,8-Dihydroneopterin 3'-triphosphate + H2O <=> 2,5-Diamino-6-(5'-triphosphoryl-3',4'-trihydroxy-2'-oxopentyl)-amino-4-oxopyrimidine (R04639, EC 3.5.4.16). Catalysed by GTP cyclohydrolase IA: folE.
5. 7,8-Dihydroneopterin 3'-triphosphate <=> Dihydroneopterin phosphate. Reaction R04638. No gene is listed for this step.
6. Dihydroneopterin phosphate <=> 7,8-Dihydroneopterin. Reaction R04621. No gene is listed for this step.
7. 7,8-Dihydroneopterin <=> 6-(Hydroxymethyl)-7,8-dihydropterin. 7,8-Dihydroneopterin <=> Glycolaldehyde + 6-(Hydroxymethyl)-7,8-dihydropterin (R03504, EC 4.1.2.25). Catalysed by 7,8-dihydroneopterin aldolase/epimerase/oxygenase: folB (BLBBGE_292).
8. 6-(Hydroxymethyl)-7,8-dihydropterin <=> 6-Hydroxymethyl-7,8-dihydropterin diphosphate. ATP + 6-(Hydroxymethyl)-7,8-dihydropterin <=> AMP + 6-Hydroxymethyl-7,8-dihydropterin diphosphate (R03503, EC 2.7.6.3). Catalysed by 2-amino-4-hydroxy-6-hydroxymethyldihydropteridine diphosphokinase: folK (BLBBGE_627).
9. From the product of step 7: 6-(Hydroxymethyl)-7,8-dihydropterin <=> Dihydropteroate. 6-(Hydroxymethyl)-7,8-dihydropterin + 4-Aminobenzoate <=> Dihydropteroate + H2O (R03066, EC 2.5.1.15). Catalysed by dihydropteroate synthase: folP (BLBBGE_102).
10. From the product of step 8: 6-Hydroxymethyl-7,8-dihydropterin diphosphate <=> Dihydropteroate. 6-Hydroxymethyl-7,8-dihydropterin diphosphate + 4-Aminobenzoate <=> Diphosphate + Dihydropteroate (R03067, EC 2.5.1.15). Catalysed by dihydropteroate synthase: folP.
11. Dihydropteroate <=> Dihydrofolate. ATP + Dihydropteroate + L-Glutamate <=> ADP + Orthophosphate + Dihydrofolate (R02237, EC 6.3.2.12, 6.3.2.17). Catalysed by dihydrofolate synthase / folylpolyglutamate synthase: folC (BLBBGE_182).
12. Dihydrofolate <=> Tetrahydrofolate. Tetrahydrofolate + NAD+ <=> Dihydrofolate + NADH + H+ (R00936, EC 1.5.1.3). Catalysed by dihydrofolate reductase: folA (BLBBGE_449). Alternatively: Tetrahydrofolate + NADP+ <=> Dihydrofolate + NADPH + H+ (R00939, EC 1.5.1.3). Catalysed by dihydrofolate reductase: folA.

De novo purine biosynthesis, PRPP + glutamine => IMP (module M00048, partly present):
1. 5-Phospho-alpha-D-ribose 1-diphosphate + L-Glutamine <=> 5-Phosphoribosylamine. 5-Phosphoribosylamine + Diphosphate + L-Glutamate <=> L-Glutamine + 5-Phospho-alpha-D-ribose 1-diphosphate + H2O (R01072, EC 2.4.2.14). Catalysed by amidophosphoribosyltransferase: purF (BLBBGE_483).
2. 5-Phosphoribosylamine <=> 5'-Phosphoribosylglycinamide. ATP + 5-Phosphoribosylamine + Glycine <=> ADP + Orthophosphate + 5'-Phosphoribosylglycinamide (R04144, EC 6.3.4.13). Catalysed by phosphoribosylamine---glycine ligase: purD (BLBBGE_479).
3. 5'-Phosphoribosylglycinamide <=> 5'-Phosphoribosyl-N-formylglycinamide. 10-Formyltetrahydrofolate + 5'-Phosphoribosylglycinamide <=> Tetrahydrofolate + 5'-Phosphoribosyl-N-formylglycinamide (R04325, EC 2.1.2.2). Catalysed by phosphoribosylglycinamide formyltransferase 1: purN (BLBBGE_481).
4. 5'-Phosphoribosyl-N-formylglycinamide <=> 2-(Formamido)-N1-(5'-phosphoribosyl)acetamidine. ATP + 5'-Phosphoribosyl-N-formylglycinamide + L-Glutamine + H2O <=> ADP + Orthophosphate + 2-(Formamido)-N1-(5'-phosphoribosyl)acetamidine + L-Glutamate (R04463, EC 6.3.5.3). Catalysed by phosphoribosylformylglycinamidine synthase: purL (BLBBGE_486).
5. 2-(Formamido)-N1-(5'-phosphoribosyl)acetamidine <=> Aminoimidazole ribotide. ATP + 2-(Formamido)-N1-(5'-phosphoribosyl)acetamidine <=> ADP + Orthophosphate + Aminoimidazole ribotide (R04208, EC 6.3.3.1). Catalysed by phosphoribosylformylglycinamidine cyclo-ligase: purM (BLBBGE_482).
6. Aminoimidazole ribotide <=> 5-Carboxyamino-1-(5-phospho-D-ribosyl)imidazole. Reaction R07404. No gene is listed for this step.
7. 5-Carboxyamino-1-(5-phospho-D-ribosyl)imidazole <=> 1-(5-Phospho-D-ribosyl)-5-amino-4-imidazolecarboxylate (R07405, EC 5.4.99.18). Catalysed by 5-(carboxyamino)imidazole ribonucleotide mutase: purE (BLBBGE_485).
8. 1-(5-Phospho-D-ribosyl)-5-amino-4-imidazolecarboxylate <=> 1-(5'-Phosphoribosyl)-5-amino-4-(N-succinocarboxamide)-imidazole. ATP + 1-(5-Phospho-D-ribosyl)-5-amino-4-imidazolecarboxylate + L-Aspartate <=> ADP + Orthophosphate + 1-(5'-Phosphoribosyl)-5-amino-4-(N-succinocarboxamide)-imidazole (R04591, EC 6.3.2.6). Catalysed by phosphoribosylaminoimidazole-succinocarboxamide synthase: purC (BLBBGE_484).
9. 1-(5'-Phosphoribosyl)-5-amino-4-(N-succinocarboxamide)-imidazole <=> 1-(5'-Phosphoribosyl)-5-amino-4-imidazolecarboxamide. 1-(5'-Phosphoribosyl)-5-amino-4-(N-succinocarboxamide)-imidazole <=> Fumarate + 1-(5'-Phosphoribosyl)-5-amino-4-imidazolecarboxamide (R04559, EC 4.3.2.2). Catalysed by adenylosuccinate lyase: purB.
10. 1-(5'-Phosphoribosyl)-5-amino-4-imidazolecarboxamide <=> 1-(5'-Phosphoribosyl)-5-formamido-4-imidazolecarboxamide. 10-Formyltetrahydrofolate + 1-(5'-Phosphoribosyl)-5-amino-4-imidazolecarboxamide <=> Tetrahydrofolate + 1-(5'-Phosphoribosyl)-5-formamido-4-imidazolecarboxamide (R04560, EC 2.1.2.3). Catalysed by phosphoribosylaminoimidazolecarboxamide formyltransferase / IMP cyclohydrolase: purH (BLBBGE_480).
11. 1-(5'-Phosphoribosyl)-5-formamido-4-imidazolecarboxamide <=> IMP. IMP + H2O <=> 1-(5'-Phosphoribosyl)-5-formamido-4-imidazolecarboxamide (R01127, EC 3.5.4.10). Catalysed by phosphoribosylaminoimidazolecarboxamide formyltransferase / IMP cyclohydrolase: purH.

Lysine biosynthesis, succinyl-DAP pathway, aspartate => lysine (module M00016, partly present):
1. L-Aspartate <=> 4-Phospho-L-aspartate. Reaction R00480 (thrA), as in step 1 of module M00527.
2. 4-Phospho-L-aspartate <=> L-Aspartate 4-semialdehyde. Reaction R02291 (asd), as in step 2 of module M00527.
3. L-Aspartate 4-semialdehyde <=> (2S,4S)-4-Hydroxy-2,3,4,5-tetrahydrodipicolinate. Reaction R10147 (dapA), as in step 3 of module M00527.
4. (2S,4S)-4-Hydroxy-2,3,4,5-tetrahydrodipicolinate <=> 2,3,4,5-Tetrahydrodipicolinate. Reaction R04198 (dapB), as in step 4 of module M00527. Alternatively: Reaction R04199 (dapB), as in step 4 of module M00527.
5. 2,3,4,5-Tetrahydrodipicolinate <=> N-Succinyl-2-L-amino-6-oxoheptanedioate. Succinyl-CoA + 2,3,4,5-Tetrahydrodipicolinate + H2O <=> CoA + N-Succinyl-2-L-amino-6-oxoheptanedioate (R04365, EC 2.3.1.117). Catalysed by 2,3,4,5-tetrahydropyridine-2,6-dicarboxylate N-succinyltransferase: dapD (BLBBGE_467).
6. N-Succinyl-2-L-amino-6-oxoheptanedioate <=> N-Succinyl-LL-2,6-diaminoheptanedioate. N-Succinyl-LL-2,6-diaminoheptanedioate + 2-Oxoglutarate <=> N-Succinyl-2-L-amino-6-oxoheptanedioate + L-Glutamate (R04475, EC 2.6.1.17). Catalysed by acetylornithine/N-succinyldiaminopimelate aminotransferase: argD (BLBBGE_315), BLBBGE_623.
7. N-Succinyl-LL-2,6-diaminoheptanedioate <=> LL-2,6-Diaminoheptanedioate. Reaction R02734. No gene is listed for this step.
8. LL-2,6-Diaminoheptanedioate <=> meso-2,6-Diaminoheptanedioate. Reaction R02735 (dapF), as in step 6 of module M00527.
9. meso-2,6-Diaminoheptanedioate <=> L-Lysine. Reaction R00451 (lysA), as in step 7 of module M00527.

Riboflavin biosynthesis, plants and bacteria, GTP => riboflavin/FMN/FAD (module M00125, partly present):
1. GTP <=> 2,5-Diamino-6-(5-phospho-D-ribosylamino)pyrimidin-4(3H)-one. GTP + 4 H2O <=> Formate + 2,5-Diamino-6-(5-phospho-D-ribosylamino)pyrimidin-4(3H)-one + 2 Orthophosphate (R00425, EC 3.5.4.25). Catalysed by 3,4-dihydroxy 2-butanone 4-phosphate synthase / GTP cyclohydrolase II: ribBA (BLBBGE_323).
2. 2,5-Diamino-6-(5-phospho-D-ribosylamino)pyrimidin-4(3H)-one <=> 5-Amino-6-(5'-phosphoribosylamino)uracil. 2,5-Diamino-6-(5-phospho-D-ribosylamino)pyrimidin-4(3H)-one + H2O <=> 5-Amino-6-(5'-phosphoribosylamino)uracil + Ammonia (R03459, EC 3.5.4.26). Catalysed by diaminohydroxyphosphoribosylaminopyrimidine deaminase / 5-amino-6-(5-phosphoribosylamino)uracil reductase: ribD (BLBBGE_143).
3. 5-Amino-6-(5'-phosphoribosylamino)uracil <=> 5-Amino-6-(5'-phospho-D-ribitylamino)uracil. 5-Amino-6-(5'-phospho-D-ribitylamino)uracil + NADP+ <=> 5-Amino-6-(5'-phosphoribosylamino)uracil + NADPH + H+ (R03458, EC 1.1.1.193). Catalysed by diaminohydroxyphosphoribosylaminopyrimidine deaminase / 5-amino-6-(5-phosphoribosylamino)uracil reductase: ribD.
4. 5-Amino-6-(5'-phospho-D-ribitylamino)uracil <=> 5-Amino-6-(1-D-ribitylamino)uracil. Reaction R07280. No gene is listed for this step.
5. New starting compound: D-Ribulose 5-phosphate <=> L-3,4-Dihydroxybutan-2-one 4-phosphate. D-Ribulose 5-phosphate <=> L-3,4-Dihydroxybutan-2-one 4-phosphate + Formate (R07281, EC 4.1.99.12). Catalysed by 3,4-dihydroxy 2-butanone 4-phosphate synthase: ribBA.
6. 5-Amino-6-(1-D-ribitylamino)uracil + L-3,4-Dihydroxybutan-2-one 4-phosphate <=> 6,7-Dimethyl-8-(D-ribityl)lumazine. 5-Amino-6-(1-D-ribitylamino)uracil + L-3,4-Dihydroxybutan-2-one 4-phosphate <=> 6,7-Dimethyl-8-(D-ribityl)lumazine + 2 H2O + Orthophosphate (R04457, EC 2.5.1.78). Catalysed by 6,7-dimethyl-8-ribityllumazine synthase: ribH (BLBBGE_547).
7. 6,7-Dimethyl-8-(D-ribityl)lumazine <=> Riboflavin. 2 6,7-Dimethyl-8-(D-ribityl)lumazine <=> Riboflavin + 5-Amino-6-(1-D-ribitylamino)uracil (R00066, EC 2.5.1.9). Catalysed by riboflavin synthase: ribE (BLBBGE_076).
8. Riboflavin <=> FMN. ATP + Riboflavin <=> ADP + FMN (R00549, EC 2.7.1.26). Catalysed by riboflavin kinase / FMN adenylyltransferase: ribF (BLBBGE_072).
9. FMN <=> FAD. ATP + FMN <=> Diphosphate + FAD (R00161, EC 2.7.7.2). Catalysed by riboflavin kinase / FMN adenylyltransferase: ribF.

Menaquinone biosynthesis, chorismate (+ polyprenyl-PP) => menaquinol (module M00116, partly present):
1. Chorismate <=> Isochorismate (R01717, EC 5.4.4.2). Catalysed by isochorismate synthase: entC (BLBBGE_192).
2. Isochorismate <=> 2-Succinyl-5-enolpyruvyl-6-hydroxy-3-cyclohexene-1-carboxylate. Isochorismate + 2-Oxoglutarate <=> 2-Succinyl-5-enolpyruvyl-6-hydroxy-3-cyclohexene-1-carboxylate + CO2 (R08165, EC 2.2.1.9). Catalysed by 2-succinyl-5-enolpyruvyl-6-hydroxy-3-cyclohexene-1-carboxylate synthase: menD (BLBBGE_056).
3. 2-Succinyl-5-enolpyruvyl-6-hydroxy-3-cyclohexene-1-carboxylate <=> (1R,6R)-6-Hydroxy-2-succinylcyclohexa-2,4-diene-1-carboxylate. Reaction R08166. No gene is listed for this step.
4. (1R,6R)-6-Hydroxy-2-succinylcyclohexa-2,4-diene-1-carboxylate <=> 2-Succinylbenzoate. Reaction R04031. No gene is listed for this step.
5. 2-Succinylbenzoate <=> 2-Succinylbenzoyl-CoA. ATP + 2-Succinylbenzoate + CoA <=> AMP + Diphosphate + 2-Succinylbenzoyl-CoA (R04030, EC 6.2.1.26). Catalysed by o-succinylbenzoate---CoA ligase: menE (BLBBGE_271).
6. 2-Succinylbenzoyl-CoA <=> 1,4-Dihydroxy-2-naphthoyl-CoA. 2-Succinylbenzoyl-CoA <=> 1,4-Dihydroxy-2-naphthoyl-CoA + H2O (R07263, EC 4.1.3.36). Catalysed by naphthoate synthase: menB (BLBBGE_267).
7. 1,4-Dihydroxy-2-naphthoyl-CoA <=> 1,4-Dihydroxy-2-naphthoate. 1,4-Dihydroxy-2-naphthoyl-CoA + H2O <=> 1,4-Dihydroxy-2-naphthoate + CoA (R07262, EC 3.1.2.28). Catalysed by 1,4-dihydroxy-2-naphthoyl-CoA hydrolase: BLBBGE_191.
8. 1,4-Dihydroxy-2-naphthoate + all-trans-Polyprenyl diphosphate <=> Demethylmenaquinol. all-trans-Polyprenyl diphosphate + 1,4-Dihydroxy-2-naphthoate <=> Demethylmenaquinol + Diphosphate + CO2 (R10757, EC 2.5.1.74). Catalysed by 1,4-dihydroxy-2-naphthoate polyprenyltransferase: menA (BLBBGE_268).
9. Demethylmenaquinol <=> Menaquinol. Demethylmenaquinol + S-Adenosyl-L-methionine <=> Menaquinol + S-Adenosyl-L-homocysteine (R09736, EC 2.1.1.163). Catalysed by demethylmenaquinone methyltransferase / 2-methoxy-6-polyprenyl-1,4-benzoquinol methylase: ubiE (BLBBGE_110).

Methionine biosynthesis, aspartate => homoserine => methionine (module M00017, partly present):
1. L-Aspartate <=> 4-Phospho-L-aspartate. Reaction R00480 (thrA), as in step 1 of module M00527.
2. 4-Phospho-L-aspartate <=> L-Aspartate 4-semialdehyde. Reaction R02291 (asd), as in step 2 of module M00527.
3. L-Aspartate 4-semialdehyde <=> L-Homoserine. Reaction R01773 (thrA), as in step 3 of module M00018. Alternatively: Reaction R01775 (thrA), as in step 3 of module M00018.
4. L-Homoserine <=> O-Succinyl-L-homoserine. Reaction R01777. No gene is listed for this step.
5. O-Succinyl-L-homoserine <=> L-Cystathionine. Reaction R03260. No gene is listed for this step.
6. From the product of step 3: L-Homoserine <=> O-Phospho-L-homoserine. Reaction R01771 (thrB), as in step 4 of module M00018.
7. O-Phospho-L-homoserine <=> L-Cystathionine. Reaction R13363. No gene is listed for this step.
8. L-Cystathionine <=> L-Homocysteine. L-Cystathionine + H2O <=> L-Homocysteine + Ammonia + Pyruvate (R01286, EC 4.4.1.13). Catalysed by cysteine-S-conjugate beta-lyase: metBC (BLBBGE_568).
9. L-Homocysteine <=> L-Methionine. 5-Methyltetrahydropteroyltri-L-glutamate + L-Homocysteine <=> Tetrahydropteroyltri-L-glutamate + L-Methionine (R04405, EC 2.1.1.14). Catalysed by 5-methyltetrahydropteroyltriglutamate--homocysteine methyltransferase: metE (BLBBGE_114).

Pimeloyl-ACP biosynthesis, BioC-BioH pathway, malonyl-ACP => pimeloyl-ACP (module M00572, partly present):
1. Malonyl-[acyl-carrier protein] <=> Malonyl-[acp] methyl ester. Reaction R09543. No gene is listed for this step.
2. Malonyl-[acp] methyl ester <=> 3-Ketoglutaryl-[acp] methyl ester. Malonyl-[acp] methyl ester + Malonyl-[acyl-carrier protein] <=> 3-Ketoglutaryl-[acp] methyl ester + CO2 + Acyl-carrier protein (R10115, EC 2.3.1.179). Catalysed by 3-oxoacyl-[acyl-carrier-protein] synthase II: fabF.
3. 3-Ketoglutaryl-[acp] methyl ester <=> 3-Hydroxyglutaryl-[acp] methyl ester. 3-Ketoglutaryl-[acp] methyl ester + NADPH + H+ <=> 3-Hydroxyglutaryl-[acp] methyl ester + NADP+ (R10116, EC 1.1.1.100). Catalysed by 3-oxoacyl-[acyl-carrier protein] reductase: fabG.
4. 3-Hydroxyglutaryl-[acp] methyl ester <=> Enoylglutaryl-[acp] methyl ester. Reaction R10117. No gene is listed for this step.
5. Enoylglutaryl-[acp] methyl ester <=> Glutaryl-[acp] methyl ester. Enoylglutaryl-[acp] methyl ester + NADPH + H+ <=> Glutaryl-[acp] methyl ester + NADP+ (R10118, EC 1.3.1.10). Catalysed by enoyl-[acyl-carrier protein] reductase I: fabI.
6. Glutaryl-[acp] methyl ester <=> 3-Ketopimeloyl-[acp] methyl ester. Glutaryl-[acp] methyl ester + Malonyl-[acyl-carrier protein] <=> 3-Ketopimeloyl-[acp] methyl ester + CO2 + Acyl-carrier protein (R10119, EC 2.3.1.179). Catalysed by 3-oxoacyl-[acyl-carrier-protein] synthase II: fabF.
7. 3-Ketopimeloyl-[acp] methyl ester <=> 3-Hydroxypimeloyl-[acp] methyl ester. 3-Ketopimeloyl-[acp] methyl ester + NADPH + H+ <=> 3-Hydroxypimeloyl-[acp] methyl ester + NADP+ (R10120, EC 1.1.1.100). Catalysed by 3-oxoacyl-[acyl-carrier protein] reductase: fabG.
8. 3-Hydroxypimeloyl-[acp] methyl ester <=> Enoylpimeloyl-[acp] methyl ester. Reaction R10121. No gene is listed for this step.
9. Enoylpimeloyl-[acp] methyl ester <=> Pimeloyl-[acyl-carrier protein] methyl ester. Enoylpimeloyl-[acp] methyl ester + NADPH + H+ <=> Pimeloyl-[acyl-carrier protein] methyl ester + NADP+ (R10122, EC 1.3.1.10). Catalysed by enoyl-[acyl-carrier protein] reductase I: fabI.
10. Pimeloyl-[acyl-carrier protein] methyl ester <=> Pimeloyl-[acyl-carrier protein]. Reaction R09725. No gene is listed for this step.

Arginine biosynthesis, glutamate => acetylcitrulline => arginine (module M00845, partly present):
1. L-Glutamate <=> N-Acetyl-L-glutamate. Reaction R00259. No gene is listed for this step.
2. N-Acetyl-L-glutamate <=> N-Acetyl-L-glutamate 5-phosphate. ATP + N-Acetyl-L-glutamate <=> ADP + N-Acetyl-L-glutamate 5-phosphate (R02649, EC 2.7.2.8). Catalysed by acetylglutamate kinase: argB (BLBBGE_319).
3. N-Acetyl-L-glutamate 5-phosphate <=> N-Acetyl-L-glutamate 5-semialdehyde. N-Acetyl-L-glutamate 5-semialdehyde + Orthophosphate + NADP+ <=> N-Acetyl-L-glutamate 5-phosphate + NADPH + H+ (R03443, EC 1.2.1.38). Catalysed by N-acetyl-gamma-glutamyl-phosphate reductase: argC (BLBBGE_314).
4. N-Acetyl-L-glutamate 5-semialdehyde <=> N-Acetylornithine. N-Acetylornithine + 2-Oxoglutarate <=> N-Acetyl-L-glutamate 5-semialdehyde + L-Glutamate (R02283, EC 2.6.1.11). Catalysed by acetylornithine/N-succinyldiaminopimelate aminotransferase: argD, BLBBGE_623.
5. N-Acetylornithine + Carbamoyl phosphate <=> N-Acetyl-L-citrulline. Reaction R07245. No gene is listed for this step.
6. N-Acetyl-L-citrulline <=> L-Citrulline. N-Acetyl-L-citrulline + H2O <=> Acetate + L-Citrulline (R09107, EC 3.5.1.16). Catalysed by acetylornithine deacetylase: BLBBGE_320.
7. L-Citrulline + L-Aspartate <=> N-(L-Arginino)succinate. ATP + L-Citrulline + L-Aspartate <=> AMP + Diphosphate + N-(L-Arginino)succinate (R01954, EC 6.3.4.5). Catalysed by argininosuccinate synthase: BLBBGE_313.
8. N-(L-Arginino)succinate <=> L-Arginine + Fumarate. N-(L-Arginino)succinate <=> Fumarate + L-Arginine (R01086, EC 4.3.2.1). Catalysed by argininosuccinate lyase: argH (BLBBGE_364).

PreQ1 biosynthesis, GTP => 7-Aminomethyl-7-deazaguanine (module M00988, partly present):
1. GTP <=> Formamidopyrimidine nucleoside triphosphate. Reaction R00428 (folE), as in step 1 of module M00126.
2. Formamidopyrimidine nucleoside triphosphate <=> 2,5-Diaminopyrimidine nucleoside triphosphate. Reaction R05046 (folE), as in step 2 of module M00126.
3. 2,5-Diaminopyrimidine nucleoside triphosphate <=> 2,5-Diamino-6-(5'-triphosphoryl-3',4'-trihydroxy-2'-oxopentyl)-amino-4-oxopyrimidine. Reaction R05048 (folE), as in step 3 of module M00126.
4. 2,5-Diamino-6-(5'-triphosphoryl-3',4'-trihydroxy-2'-oxopentyl)-amino-4-oxopyrimidine <=> 7,8-Dihydroneopterin 3'-triphosphate. Reaction R04639 (folE), as in step 4 of module M00126.
5. 7,8-Dihydroneopterin 3'-triphosphate <=> 6-Carboxy-5,6,7,8-tetrahydropterin. 7,8-Dihydroneopterin 3'-triphosphate + H2O <=> 6-Carboxy-5,6,7,8-tetrahydropterin + Acetaldehyde + Triphosphate (R09959, EC 4.1.2.50). Catalysed by 6-pyruvoyltetrahydropterin/6-carboxytetrahydropterin synthase: ygcM (BLBBGE_189).
6. 6-Carboxy-5,6,7,8-tetrahydropterin <=> 7-Carboxy-7-carbaguanine. 6-Carboxy-5,6,7,8-tetrahydropterin <=> 7-Carboxy-7-carbaguanine + Ammonia (R10002, EC 4.3.99.3). Catalysed by 7-carboxy-7-deazaguanine synthase: BLBBGE_441.
7. 7-Carboxy-7-carbaguanine <=> 7-Cyano-7-carbaguanine. Reaction R09978. No gene is listed for this step.
8. 7-Cyano-7-carbaguanine <=> 7-Aminomethyl-7-carbaguanine. Reaction R07605. No gene is listed for this step.

Shikimate pathway, phosphoenolpyruvate + erythrose-4P => chorismate (module M00022, partly present):
1. Phosphoenolpyruvate + D-Erythrose 4-phosphate <=> 2-Dehydro-3-deoxy-D-arabino-heptonate 7-phosphate. Reaction R01826. No gene is listed for this step.
2. 2-Dehydro-3-deoxy-D-arabino-heptonate 7-phosphate <=> 3-Dehydroquinate. 2-Dehydro-3-deoxy-D-arabino-heptonate 7-phosphate <=> 3-Dehydroquinate + Orthophosphate (R03083, EC 4.2.3.4). Catalysed by 3-dehydroquinate synthase: aroB (BLBBGE_493).
3. 3-Dehydroquinate <=> 3-Dehydroshikimate. 3-Dehydroquinate <=> 3-Dehydroshikimate + H2O (R03084, EC 4.2.1.10). Catalysed by 3-dehydroquinate dehydratase II: aroD (BLBBGE_083).
4. 3-Dehydroshikimate <=> Shikimate. Reaction R02413. No gene is listed for this step.
5. Shikimate <=> Shikimate 3-phosphate. ATP + Shikimate <=> ADP + Shikimate 3-phosphate (R02412, EC 2.7.1.71). Catalysed by shikimate kinase: aroK (BLBBGE_430).
6. Shikimate 3-phosphate <=> 5-O-(1-Carboxyvinyl)-3-phosphoshikimate. Phosphoenolpyruvate + Shikimate 3-phosphate <=> Orthophosphate + 5-O-(1-Carboxyvinyl)-3-phosphoshikimate (R03460, EC 2.5.1.19). Catalysed by 3-phosphoshikimate 1-carboxyvinyltransferase: aroA (BLBBGE_406).
7. 5-O-(1-Carboxyvinyl)-3-phosphoshikimate <=> Chorismate. 5-O-(1-Carboxyvinyl)-3-phosphoshikimate <=> Chorismate + Orthophosphate (R01714, EC 4.2.3.5). Catalysed by chorismate synthase: aroC (BLBBGE_185).

Pyrimidine deoxyribonucleotide biosynthesis, UDP => dTTP (module M00938, partly present):
1. UDP <=> dUDP. Reaction R02018 (nrdA, nrdB), as in step 7 of module M00053.
2. dUDP <=> dUTP. Reaction R02331 (ndk), as in step 8 of module M00053.
3. dUTP <=> dUMP. dUTP + H2O <=> dUMP + Diphosphate (R02100, EC 3.6.1.23). Catalysed by dUTP diphosphatase: BLBBGE_606, dut (BLBBGE_p001).
4. dUMP <=> dTMP. dUMP + 5,10-Methylenetetrahydrofolate <=> Dihydrofolate + dTMP (R02101, EC 2.1.1.45). Catalysed by thymidylate synthase: thyA (BLBBGE_498).
5. dTMP <=> dTDP. Reaction R02094. No gene is listed for this step.
6. dTDP <=> dTTP. ATP + dTDP <=> ADP + dTTP (R02093, EC 2.7.4.6). Catalysed by nucleoside-diphosphate kinase: ndk.

UDP-MurNAc biosynthesis, Fru-6P => UDP-MurNAc (module M00995, partly present):
1. D-Fructose 6-phosphate <=> D-Glucosamine 6-phosphate. L-Glutamine + D-Fructose 6-phosphate <=> L-Glutamate + D-Glucosamine 6-phosphate (R00768, EC 2.6.1.16). Catalysed by glutamine---fructose-6-phosphate transaminase (isomerizing): glmS (BLBBGE_289).
2. D-Glucosamine 6-phosphate <=> alpha-D-Glucosamine 1-phosphate. Reaction R02060. No gene is listed for this step.
3. alpha-D-Glucosamine 1-phosphate <=> N-Acetyl-alpha-D-glucosamine 1-phosphate. Reaction R05332. No gene is listed for this step.
4. N-Acetyl-alpha-D-glucosamine 1-phosphate <=> UDP-N-acetyl-alpha-D-glucosamine. Reaction R00416. No gene is listed for this step.
5. UDP-N-acetyl-alpha-D-glucosamine <=> UDP-N-acetyl-3-(1-carboxyvinyl)-D-glucosamine. Phosphoenolpyruvate + UDP-N-acetyl-alpha-D-glucosamine <=> UDP-N-acetyl-3-(1-carboxyvinyl)-D-glucosamine + Orthophosphate (R00660, EC 2.5.1.7). Catalysed by UDP-N-acetylglucosamine 1-carboxyvinyltransferase: murA (BLBBGE_135).
6. UDP-N-acetyl-3-(1-carboxyvinyl)-D-glucosamine <=> UDP-N-acetylmuramate. UDP-N-acetylmuramate + NAD+ <=> UDP-N-acetyl-3-(1-carboxyvinyl)-D-glucosamine + NADH + H+ (R03191, EC 1.3.1.98). Catalysed by UDP-N-acetylmuramate dehydrogenase: murB (BLBBGE_376). Alternatively: UDP-N-acetylmuramate + NADP+ <=> UDP-N-acetyl-3-(1-carboxyvinyl)-D-glucosamine + NADPH + H+ (R03192, EC 1.3.1.98). Catalysed by UDP-N-acetylmuramate dehydrogenase: murB.

Phenylalanine biosynthesis, chorismate => phenylpyruvate => phenylalanine (module M00024, partly present):
1. Chorismate <=> Prephenate (R01715, EC 5.4.99.5). Catalysed by chorismate mutase: BLBBGE_344.
2. Prephenate <=> Phenylpyruvate. Prephenate <=> Phenylpyruvate + H2O + CO2 (R01373, EC 4.2.1.51). Catalysed by prephenate dehydratase: pheA (BLBBGE_341).
3. Phenylpyruvate <=> L-Phenylalanine. L-Phenylalanine + 2-Oxoglutarate <=> Phenylpyruvate + L-Glutamate (R00694, EC 2.6.1.1, 2.6.1.9). Catalysed by aspartate aminotransferase: aspC (BLBBGE_355); histidinol-phosphate aminotransferase: hisC.

Tyrosine biosynthesis, chorismate => HPP => tyrosine (module M00025, partly present):
1. Chorismate <=> Prephenate. Reaction R01715 (BLBBGE_344), as in step 1 of module M00024.
2. Prephenate <=> 3-(4-Hydroxyphenyl)pyruvate. Prephenate + NAD+ <=> 3-(4-Hydroxyphenyl)pyruvate + CO2 + NADH + H+ (R01728, EC 1.3.1.12). Catalysed by prephenate dehydrogenase: tyrA (BLBBGE_343).
3. 3-(4-Hydroxyphenyl)pyruvate <=> L-Tyrosine. L-Tyrosine + 2-Oxoglutarate <=> 3-(4-Hydroxyphenyl)pyruvate + L-Glutamate (R00734, EC 2.6.1.1, 2.6.1.9). Catalysed by aspartate aminotransferase: aspC; histidinol-phosphate aminotransferase: hisC.

Coenzyme A biosynthesis, pantothenate => CoA (module M00120, partly present):
1. Pantothenate <=> D-4'-Phosphopantothenate. ATP + Pantothenate <=> ADP + D-4'-Phosphopantothenate (R03018, EC 2.7.1.33). Catalysed by type III pantothenate kinase: BLBBGE_132.
2. D-4'-Phosphopantothenate <=> (R)-4'-Phosphopantothenoyl-L-cysteine. Reaction R04230 or R04231. No gene is listed for this step.
3. (R)-4'-Phosphopantothenoyl-L-cysteine <=> Pantetheine 4'-phosphate. Reaction R03269. No gene is listed for this step.
4. Pantetheine 4'-phosphate <=> Dephospho-CoA. ATP + Pantetheine 4'-phosphate <=> Diphosphate + Dephospho-CoA (R03035, EC 2.7.7.3). Catalysed by pantetheine-phosphate adenylyltransferase: coaD (BLBBGE_286).
5. Dephospho-CoA <=> CoA. ATP + Dephospho-CoA <=> ADP + CoA (R00130, EC 2.7.1.24). Catalysed by dephospho-CoA kinase: coaE (BLBBGE_196).

Assimilatory sulfate reduction, sulfate => H2S (module M00176, partly present):
1. Sulfate <=> Adenylyl sulfate. ATP + Sulfate <=> Diphosphate + Adenylyl sulfate (R00529, EC 2.7.7.4). Catalysed by sulfate adenylyltransferase subunit 1: cysN (BLBBGE_275); sulfate adenylyltransferase subunit 2: cysD (BLBBGE_274).
2. Adenylyl sulfate <=> 3'-Phosphoadenylyl sulfate. Reaction R00509. No gene is listed for this step.
3. 3'-Phosphoadenylyl sulfate <=> Sulfite. Thioredoxin + 3'-Phosphoadenylyl sulfate <=> Thioredoxin disulfide + Sulfite + Adenosine 3',5'-bisphosphate (R02021, EC 1.8.4.8). Catalysed by phosphoadenosine phosphosulfate reductase: cysH (BLBBGE_273).
4. Sulfite <=> Hydrogen sulfide. Hydrogen sulfide + 3 NADP+ + 3 H2O <=> Sulfite + 3 NADPH + 3 H+ (R00858, EC 1.8.1.2). Catalysed by sulfite reductase (NADPH) flavoprotein alpha-component: cysJ (BLBBGE_279); sulfite reductase (NADPH) hemoprotein beta-component: cysI (BLBBGE_280).

Isoleucine biosynthesis, pyruvate => 2-oxobutanoate (module M00535, partly present):
1. Pyruvate <=> (R)-2-Methylmalate. Reaction R07399. No gene is listed for this step.
2. (R)-2-Methylmalate <=> 2-Methylmaleate. (R)-2-Methylmalate <=> 2-Methylmaleate + H2O (R03896, EC 4.2.1.35). Catalysed by 3-isopropylmalate/(R)-2-methylmalate dehydratase large subunit: leuB; 3-isopropylmalate/(R)-2-methylmalate dehydratase small subunit: leuC.
3. 2-Methylmaleate <=> D-erythro-3-Methylmalate. 2-Methylmaleate + H2O <=> D-erythro-3-Methylmalate (R03898, EC 4.2.1.35). Catalysed by 3-isopropylmalate/(R)-2-methylmalate dehydratase large subunit: leuB; 3-isopropylmalate/(R)-2-methylmalate dehydratase small subunit: leuC.
4. D-erythro-3-Methylmalate <=> 2-Oxobutanoate. 2-Oxobutanoate + CO2 + NADH + H+ <=> D-erythro-3-Methylmalate + NAD+ (R00994, EC 1.1.1.85). Catalysed by 3-isopropylmalate dehydrogenase: leuD.

Serine biosynthesis, glycerate-3P => serine (module M00020, partly present):
1. 3-Phospho-D-glycerate <=> 3-Phosphonooxypyruvate. 3-Phospho-D-glycerate + NAD+ <=> 3-Phosphonooxypyruvate + NADH + H+ (R01513, EC 1.1.1.95). Catalysed by D-3-phosphoglycerate dehydrogenase / 2-oxoglutarate reductase: serA (BLBBGE_283).
2. 3-Phosphonooxypyruvate <=> O-Phospho-L-serine. O-Phospho-L-serine + 2-Oxoglutarate <=> 3-Phosphonooxypyruvate + L-Glutamate (R04173, EC 2.6.1.52). Catalysed by phosphoserine aminotransferase: serC (BLBBGE_428).
3. O-Phospho-L-serine <=> L-Serine. Reaction R00582. No gene is listed for this step.

Polyamine biosynthesis, arginine => agmatine => putrescine => spermidine (module M00133, partly present):
1. L-Arginine <=> Agmatine. L-Arginine <=> Agmatine + CO2 (R00566, EC 4.1.1.19). Catalysed by arginine decarboxylase: speA (BLBBGE_060).
2. Agmatine <=> Putrescine. Agmatine + H2O <=> Putrescine + Urea (R01157, EC 3.5.3.11). Catalysed by agmatinase: rocF (BLBBGE_059).
3. New starting compound: S-Adenosyl-L-methionine <=> S-Adenosylmethioninamine. Reaction R00178. No gene is listed for this step.
4. S-Adenosylmethioninamine + Putrescine <=> Spermidine. Reaction R01920. No gene is listed for this step.

Guanine ribonucleotide degradation, GMP => Urate (module M00959, partly present):
1. GMP <=> Guanosine. GMP + H2O <=> Guanosine + Orthophosphate (R01227, EC 3.1.3.5). Catalysed by 5'/3'-nucleotidase: surE (BLBBGE_490).
2. Guanosine <=> Guanine. Guanosine + Orthophosphate <=> Guanine + alpha-D-Ribose 1-phosphate (R02147, EC 2.4.2.1). Catalysed by purine-nucleoside phosphorylase: BLBBGE_377.
3. Guanine <=> Xanthine. Reaction R01676. No gene is listed for this step.
4. Xanthine <=> Urate. Reaction R02103 or R02107. No gene is listed for this step.

Further reactions:
  2-Oxoglutarate <=> L-Glutamate. L-Glutamate + NADP+ + H2O <=> 2-Oxoglutarate + Ammonia + NADPH + H+ (R00248, EC 1.4.1.3). Catalysed by glutamate dehydrogenase (NAD(P)+): gdhA (BLBBGE_121).
  D-Erythrose 4-phosphate + Glycerone phosphate <=> Sedoheptulose 1,7-bisphosphate. Sedoheptulose 1,7-bisphosphate <=> Glycerone phosphate + D-Erythrose 4-phosphate (R01829, EC 4.1.2.13). Catalysed by fructose-bisphosphate aldolase, class II: fba.
  L-Methionine <=> S-Adenosyl-L-methionine. Orthophosphate + Diphosphate + S-Adenosyl-L-methionine <=> ATP + L-Methionine + H2O (R00177, EC 2.5.1.6). Catalysed by S-adenosylmethionine synthetase: metK (BLBBGE_345).
  Uroporphyrinogen III <=> Precorrin 2. 2 S-Adenosyl-L-methionine + Uroporphyrinogen III <=> 2 S-Adenosyl-L-homocysteine + Precorrin 2 (R03194, EC 2.1.1.107). Catalysed by uroporphyrin-III C-methyltransferase: sirA (BLBBGE_278).
  Precorrin 2 <=> Sirohydrochlorin. Precorrin 2 + NAD+ <=> Sirohydrochlorin + NADH + H+ (R03947, EC 1.3.1.76). Catalysed by precorrin-2 dehydrogenase: sirBC (BLBBGE_281).
  (R)-Mevalonate <=> (R)-5-Phosphomevalonate. ATP + (R)-Mevalonate <=> ADP + (R)-5-Phosphomevalonate (R02245, EC 2.7.1.36). Catalysed by mevalonate kinase: mvaK (BLBBGE_085).
  Isopentenyl diphosphate <=> Dimethylallyl diphosphate (R01123, EC 5.3.3.2). Catalysed by isopentenyl-diphosphate Delta-isomerase: idi (BLBBGE_190).
  5-Oxopentanoate <=> Glutarate. 5-Oxopentanoate + NAD+ + H2O <=> Glutarate + NADH + H+ (R02401, EC 1.2.1.20). Catalysed by succinate-semialdehyde dehydrogenase / glutarate-semialdehyde dehydrogenase: BLBBGE_116.
  UDP-3-O-(3-hydroxytetradecanoyl)-N-acetylglucosamine <=> UDP-3-O-(3-hydroxytetradecanoyl)-D-glucosamine. UDP-3-O-(3-hydroxytetradecanoyl)-N-acetylglucosamine + H2O <=> UDP-3-O-(3-hydroxytetradecanoyl)-D-glucosamine + Acetate (R04587, EC 3.5.1.108). Catalysed by UDP-3-O-[3-hydroxymyristoyl] N-acetylglucosamine deacetylase / 3-hydroxyacyl-[acyl-carrier-protein] dehydratase: BLBBGE_037.
  L-Glutamate <=> L-Glutamyl-tRNA(Glu). tRNA(Glu) + L-Glutamate + ATP <=> L-Glutamyl-tRNA(Glu) + Diphosphate + AMP (R05578, EC 6.1.1.17). Catalysed by glutamyl-tRNA synthetase: gltX (BLBBGE_336).
  Porphobilinogen <=> Hydroxymethylbilane. 4 Porphobilinogen + H2O <=> Hydroxymethylbilane + 4 Ammonia (R00084, EC 2.5.1.61). Catalysed by hydroxymethylbilane synthase: hemC (BLBBGE_573).
  Hydroxymethylbilane <=> Uroporphyrinogen III. Hydroxymethylbilane <=> Uroporphyrinogen III + H2O (R03165, EC 4.2.1.75). Catalysed by uroporphyrinogen-III synthase: hemD (BLBBGE_290), hemD (BLBBGE_576).
  2-Methoxy-6-all-trans-polyprenyl-1,4-benzoquinol <=> 5-Methoxy-2-methyl-3-(all-trans-polyprenyl)benzene-1,4-diol. S-Adenosyl-L-methionine + 2-Methoxy-6-all-trans-polyprenyl-1,4-benzoquinol <=> S-Adenosyl-L-homocysteine + 5-Methoxy-2-methyl-3-(all-trans-polyprenyl)benzene-1,4-diol (R09737, EC 2.1.1.201). Catalysed by demethylmenaquinone methyltransferase / 2-methoxy-6-polyprenyl-1,4-benzoquinol methylase: ubiE.
